A KEGG organism pathway
Organism: Pseudomonas aeruginosa PA1R (Prokaryotes > Bacteria > other Gammaproteobacteria > Pseudomonas)
Genes are placed on KEGG's reference pathway by orthology. The organism may not use every step.

Reaction sequence 1 (genes listed for only part of it):
1. Triacylglycerol => 1,2-Diacyl-sn-glycerol. Triacylglycerol + H2O <=> 1,2-Diacyl-sn-glycerol + Fatty acid (R02250, EC 3.1.1.3). Catalysed by triacylglycerol lipase: PA1R_gp0695, PA1R_gp2733.
2. 1,2-Diacyl-sn-glycerol => 1-Acylglycerol. 1,2-Diacyl-sn-glycerol + H2O <=> 1-Acylglycerol + Fatty acid (R02687, EC 3.1.1.3). Catalysed by triacylglycerol lipase: PA1R_gp0695, PA1R_gp2733.
3. 1-Acylglycerol => Glycerol. Reaction R01351. No gene is listed for this step.

Further reactions:
sn-Glycerol 3-phosphate => 1-Acyl-sn-glycerol 3-phosphate. sn-Glycerol 3-phosphate + Acyl-CoA <=> 1-Acyl-sn-glycerol 3-phosphate + CoA (R00851, EC 2.3.1.15). Catalysed by glycerol-3-phosphate O-acyltransferase: PA1R_gp1530.
1-Acyl-sn-glycerol 3-phosphate => Phosphatidate. Phosphatidate + CoA <=> 1-Acyl-sn-glycerol 3-phosphate + Acyl-CoA (R02241, EC 2.3.1.51). Catalysed by 1-acyl-sn-glycerol-3-phosphate acyltransferase: PA1R_gp3516.
Glycerol => sn-Glycerol 3-phosphate. ATP + Glycerol <=> ADP + sn-Glycerol 3-phosphate (R00847, EC 2.7.1.30). Catalysed by glycerol kinase: PA1R_gp1397, PA1R_gp1400, PA1R_gp5069.
Acyl phosphate + sn-Glycerol 3-phosphate => 1-Acyl-sn-glycerol 3-phosphate. Acyl phosphate + sn-Glycerol 3-phosphate <=> 1-Acyl-sn-glycerol 3-phosphate + Orthophosphate (R12241, EC 2.3.1.275). Catalysed by acyl phosphate:glycerol-3-phosphate acyltransferase: PA1R_gp4092.
1,2-Diacyl-sn-glycerol => Phosphatidate. ATP + 1,2-Diacyl-sn-glycerol <=> ADP + Phosphatidate (R02240, EC 2.7.1.107). Catalysed by diacylglycerol kinase (ATP): PA1R_gp1421.
1,2-Diacyl-sn-glycerol => 1,2-Diacyl-3-alpha-D-glucosyl-sn-glycerol. UDP-glucose + 1,2-Diacyl-sn-glycerol <=> UDP + 1,2-Diacyl-3-alpha-D-glucosyl-sn-glycerol (R10850, EC 2.4.1.337). Catalysed by 1,2-diacylglycerol 3-alpha-glucosyltransferase/glucuronosyltransferase: PA1R_gp1049.
D-Glyceraldehyde <=> D-Glycerate. D-Glyceraldehyde + NAD+ + H2O <=> D-Glycerate + NADH + H+ (R01752, EC 1.2.1.3). Catalysed by aldehyde dehydrogenase (NAD+): PA1R_gp2821.
D-Glycerate => 2-Phospho-D-glycerate. D-Glycerate + ATP <=> 2-Phospho-D-glycerate + ADP (R08572, EC 2.7.1.165). Catalysed by glycerate 2-kinase: PA1R_gp4651; glycerate 2-kinase: PA1R_gp5081.
Glycerol <=> D-Glyceraldehyde. Glycerol + NADP+ <=> D-Glyceraldehyde + NADPH + H+ (R01041, EC 1.1.1.2). Catalysed by alcohol dehydrogenase (NADP+): PA1R_gp0076.
Acyl-[acyl-carrier protein] => Acyl phosphate. Acyl-[acyl-carrier protein] + Orthophosphate <=> Acyl phosphate + Acyl-carrier protein (R12240, EC 2.3.1.274). Catalysed by phosphate acyltransferase: PA1R_gp0802.

Name of this pathway: Glycerolipid metabolism - Pseudomonas aeruginosa PA1R
KEGG pathway paer00561
Class: Metabolism > Lipid metabolism
